Path2Models BMID000000140694: Lipopolysaccharide biosynthesis
Organism: Gemmatimonas aurantiaca (strain T-27 / DSM 14586 / JCM 11422 / NBRC 100505)
21 reactions and 26 genes.
The model assigns no subsystems; reactions are grouped by the KEGG pathway of their KEGG reaction, so a group may be only a fragment of its pathway. Arrows are two-way because the pipeline did not curate directions.

- sedoheptulose 7-phosphate(2-) <=> D-glycero-beta-D-manno-heptose 7-phosphate in the intracellular. D-glycero-beta-D-manno-heptose-7-phosphate aldose-ketose-isomerase (EC 5.3.1.28), encoded by GAU_3305.
- H(+) + D-glycero-beta-D-manno-heptose 1,7-bisphosphate + ADP <=> D-glycero-beta-D-manno-heptose 7-phosphate + ATP in the intracellular. ATP:D-glycero-beta-D-manno-heptose 7-phosphate 1-phosphotransferase (EC 2.7.1.167), encoded by GAU_1906.
- D-glycero-beta-D-manno-heptose 1,7-bisphosphate + H2O <=> D-glycero-beta-D-manno-heptose 1-phosphate + phosphate in the intracellular. D-glycero-beta-D-manno-heptose 1,7-bisphosphate 7-phosphohydrolase (EC 3.1.3.82), encoded by GAU_1281 or MetaCyc_GI3W_1297_MONOMER.
- H(+) + D-glycero-beta-D-manno-heptose 1-phosphate + ATP <=> diphosphate(3-) + ADP-D-glycero-D-manno-heptose(2-) in the intracellular. ATP:D-glycero-beta-D-manno-heptose 1-phosphate adenylyltransferase (EC 2.7.7.70), encoded by GAU_1906.
- ADP-D-glycero-D-manno-heptose(2-) <=> ADP-L-glycero-beta-D-manno-heptose in the intracellular. ADP-D-glycero-D-manno-heptose 6-epimerase (EC 5.1.3.20), encoded by GAU_3200 or MetaCyc_GI3W_3253_MONOMER.
- H(+) + diphosphate(3-) + CMP-3-deoxy-D-manno-octulosonate <=> CTP(3-) + 3-deoxy-D-manno-octulosonate in the intracellular. CTP:3-deoxy-D-manno-octulosonate cytidylyltransferase (EC 2.7.7.38), encoded by GAU_1625 or MetaCyc_GI3W_1654_MONOMER.
- phosphate + 3-deoxy-D-manno-octulosonate <=> 8-phosphonato-3-deoxy-D-manno-oct-2-ulosonate(3-) + H2O in the intracellular. 3-Deoxy-D-manno-octulosonate-8-phosphate 8-phosphohydrolase (EC 3.1.3.45), encoded by GAU_1622 or MetaCyc_GI3W_1651_MONOMER.
- D-arabinose 5-phosphate + H2O + phosphoenolpyruvate <=> 8-phosphonato-3-deoxy-D-manno-oct-2-ulosonate(3-) + phosphate in the intracellular. phosphoenolpyruvate:D-arabinose-5-phosphate C-(1-carboxyvinyl)transferase (phosphate-hydrolysing, 2-carboxy-2-oxoethyl-forming) (EC 2.5.1.55, 4.1.2.16), encoded by GAU_1623 or MetaCyc_GI3W_1652_MONOMER.
- (KDO)2-(lauroyl)-lipid IVA + holo-[acyl-carrier protein] <=> a dodecanoyl-[acp] + (KDO)2-lipid IVA in the intracellular. R05146 (EC 2.3.1.-), encoded by GAU_2095.
- H(+) + CMP + (KDO)2-lipid IVA <=> (KDO)-lipid IVA + CMP-3-deoxy-D-manno-octulosonate in the intracellular. CMP-3-deoxy-D-manno-oct-2-ulosonate:(KDO)-lipid IVA 3-deoxy-D-manno-oct-2-ulosonate transferase (EC 2.4.99.13), encoded by GAU_0725.
- H(+) + (KDO)-lipid IVA + CMP <=> lipid IVA(4-) + CMP-3-deoxy-D-manno-octulosonate in the intracellular. CMP-3-deoxy-D-manno-oct-2-ulosonate:lipid IVA 3-deoxy-D-manno-oct-2-ulosonate transferase (EC 2.4.99.12), encoded by GAU_0725.
- H(+) + lipid IVA(4-) + ADP <=> lipid A disaccharide + ATP in the intracellular. ATP:2,3,2',3'-tetrakis(3-hydroxytetradecanoyl)-D-glucosaminyl-beta-D-1,6-glucosaminyl-alpha-phosphate 4-O'-phosphotransferase (EC 2.7.1.130), encoded by GAU_1593 or MetaCyc_GI3W_1621_MONOMER.
- H(+) + lipid A disaccharide + UDP <=> UDP-2,3-bis(3-hydroxytetradecanoyl)-D-glucosamine(2-) + lipid X(2-) in the intracellular. UDP-2,3-bis(3-hydroxytetradecanoyl)glucosamine:2,3-bis-(3-hydroxytetradecanoyl)-alpha-D-glucosaminyl-1-phosphate 2,3-bis(3-hydroxytetradecanoyl)-glucosaminyltransferase (EC 2.4.1.182), encoded by GAU_1591 or MetaCyc_GI3W_1619_MONOMER.
- 2 H(+) + lipid X(2-) + UMP(2-) <=> UDP-2,3-bis(3-hydroxytetradecanoyl)-D-glucosamine(2-) + H2O in the intracellular. UDP-2,3-bis[(3R)-3-hydroxymyristoyl]-alpha-D-glucosamine 2,3-bis[(3R)-3-hydroxymyristoyl]-beta-D-glucosaminyl 1-phosphate phosphohydrolase (EC 3.6.1.54), encoded by GAU_1565 or MetaCyc_GI3W_1587_MONOMER.
- UDP-2,3-bis(3-hydroxytetradecanoyl)-D-glucosamine(2-) + holo-[acyl-carrier protein] <=> (3R)-3-Hydroxytetradecanoyl-[acyl-carrier protein] + UDP-3-O-[(3R)-3-hydroxytetradecanoyl]-D-glucosamine(1-) in the intracellular. (3R)-3-hydroxymyristoyl-[acyl-carrier protein]:UDP-3-O-[(3R)-3-hydroxymyristoyl]-alpha-D-glucosamine N-acetyltransferase (EC 2.3.1.191), encoded by GAU_1587.
- UDP-3-O-[(3R)-3-hydroxytetradecanoyl]-N-acetyl-alpha-D-glucosamine + holo-[acyl-carrier protein] <=> (3R)-3-Hydroxytetradecanoyl-[acyl-carrier protein] + UDP-N-acetyl-alpha-D-glucosamine(2-) in the intracellular. (R)-3-Hydroxytetradecanoly-[acyl-carrier-protein]:UDP-N-acetyl-glucosamine 3-O-(3-hydroxytetradecanoyl)transferase (EC 2.3.1.129), encoded by GAU_1589.
- H2O + UDP-3-O-[(3R)-3-hydroxytetradecanoyl]-N-acetyl-alpha-D-glucosamine <=> UDP-3-O-[(3R)-3-hydroxytetradecanoyl]-D-glucosamine(1-) + acetate in the intracellular. UDP-3-O-[(3R)-3-hydroxymyristoyl]-N-acetylglucosamine amidohydrolase (EC 3.5.1.108), encoded by GAU_1588 or MetaCyc_GI3W_1616_MONOMER.
- H(+) + 4-phospho-(KDO)-lipid IVA + ADP <=> (KDO)-lipid IVA + ATP in the intracellular. ATP:(KDO)-lipid IVA 3-deoxy-alpha-D-manno-oct-2-ulopyranose 4-phosphotransferase (EC 2.7.1.166), encoded by GAU_2418.
- H(+) + D-glycero-alpha-D-manno-heptose 1,7-bisphosphate + ADP <=> ATP + D-glycero-alpha-D-manno-heptose 7-phosphate in the intracellular. ATP:D-glycero-alpha-D-manno-heptose 7-phosphate 1-phosphotransferase (EC 2.7.1.168), encoded by GAU_0471.
- sedoheptulose 7-phosphate(2-) <=> D-glycero-alpha-D-manno-heptose 7-phosphate in the intracellular. D-glycero-alpha-D-manno-heptose 7-phosphate aldose-ketose-isomerase (EC 5.3.1.28), encoded by GAU_3305.
- H2O + D-glycero-alpha-D-manno-heptose 1,7-bisphosphate <=> D-glycero-alpha-D-manno-heptose 1-phosphate + phosphate in the intracellular. D-glycero-alpha-D-manno-heptose 1,7-bisphosphate 7-phosphohydrolase (EC 3.1.3.83), encoded by GAU_1281.

Genes: GAU_1625, MetaCyc_GI3W_1654_MONOMER, GAU_1622, MetaCyc_GI3W_1651_MONOMER, GAU_1593, MetaCyc_GI3W_1621_MONOMER, GAU_1591, MetaCyc_GI3W_1619_MONOMER, GAU_3305, GAU_1281, MetaCyc_GI3W_1297_MONOMER, GAU_1906, GAU_2095, GAU_0725, GAU_3200, MetaCyc_GI3W_3253_MONOMER, GAU_1565, MetaCyc_GI3W_1587_MONOMER, GAU_1623, MetaCyc_GI3W_1652_MONOMER, GAU_1587, GAU_1588, MetaCyc_GI3W_1616_MONOMER, GAU_1589, GAU_0471, GAU_2418